Transport, periplasmatic in Campylobacter coli 90 3
Subsystem of AGORA2 Campylobacter coli 90 3, a genome-scale metabolic model of Campylobacter coli 90 3, version 2.01. It holds 221 reactions.

1. (S)-propane-1,2-diol diffusion extracellular to periplasm (12PPD_Stex)
   (S)-propane-1,2-diol [extracellular space] ⇌ (S)-propane-1,2-diol [periplasm]

2. S-Propane-1,2-diol facilitated transport, periplasmatic (12PPDtpp)
   (S)-propane-1,2-diol [periplasm] ⇌ (S)-propane-1,2-diol [cytosol]

3. 2-Demethylmenaquinone 8 diffusion extracellular to periplasm (2DMMQ8tex)
   2-Demethylmenaquinone 8 [extracellular space] ⇌ 2-Demethylmenaquinone 8 [periplasm]

4. 2-Demethylmenaquinone 8 uptake via ABC transporter, periplasmatic (2DMMQ8abcpp)
   2-Demethylmenaquinone 8 [periplasm] + ATP [cytosol] + H2O [cytosol] → 2-Demethylmenaquinone 8 [cytosol] + ADP [cytosol] + H+ [cytosol] + phosphate [cytosol]

5. 7-Aminoclonazepam diffusion extracellular to periplasm (7A_CZPtex)
   7-Aminoclonazepam [extracellular space] ⇌ 7-Aminoclonazepam [periplasm]

6. 7-Aminoclonazepam transport, reversible, hypothetical reaction, periplasmatic (t7ACZPpp)
   7-Aminoclonazepam [periplasm] ⇌ 7-Aminoclonazepam [cytosol]

7. acetate diffusion extracellular to periplasm (ACtex)
   Acetate [extracellular space] ⇌ Acetate [periplasm]

8. acetate transporter, periplasmatic (ACtrpp)
   Acetate [periplasm] ⇌ Acetate [cytosol]

9. Adenine diffusion extracellular to periplasm (ADEtex)
   Adenine [extracellular space] ⇌ Adenine [periplasm]

10. 2-Oxoglutarate diffusion extracellular to periplasm (AKGtex)
   2-Oxoglutarate [extracellular space] ⇌ 2-Oxoglutarate [periplasm]

11. 2-oxoglutarate reversible transport via symport, periplasmatic (AKGt2rpp)
   2-Oxoglutarate [periplasm] + H+ [periplasm] ⇌ 2-Oxoglutarate [cytosol] + H+ [cytosol]

12. L-alanyl-L-aspartate diffusion extracellular to periplasm (ALAASPtex)
   L-alanyl-L-aspartate [extracellular space] ⇌ L-alanyl-L-aspartate [periplasm]

13. L-alanyl-L-aspartate transport via ABC system, periplasmatic (ALAASPabcpp)
   L-alanyl-L-aspartate [periplasm] + ATP [cytosol] + H2O [cytosol] → ADP [cytosol] + L-alanyl-L-aspartate [cytosol] + H+ [cytosol] + phosphate [cytosol]

14. L-alanyl-L-glutamine diffusion extracellular to periplasm (ALAGLNtex)
   L-alanyl-L-glutamine [extracellular space] ⇌ L-alanyl-L-glutamine [periplasm]

15. L-alanyl-L-glutamine transport via ABC system, periplasmatic (ALAGLNabcpp)
   L-alanyl-L-glutamine [periplasm] + ATP [cytosol] + H2O [cytosol] → ADP [cytosol] + L-alanyl-L-glutamine [cytosol] + H+ [cytosol] + phosphate [cytosol]

16. L-alanyl-L-glutamate diffusion extracellular to periplasm (ALAGLUtex)
   L-alanyl-L-glutamate [extracellular space] ⇌ L-alanyl-L-glutamate [periplasm]

17. L-alanyl-L-glutamate transport via ABC system, periplasmatic (ALAGLUabcpp)
   L-alanyl-L-glutamate [periplasm] + ATP [cytosol] + H2O [cytosol] → ADP [cytosol] + L-alanyl-L-glutamate [cytosol] + H+ [cytosol] + phosphate [cytosol]

18. L-alanylglycine diffusion extracellular to periplasm (ALAGLYtex)
   L-alanylglycine [extracellular space] ⇌ L-alanylglycine [periplasm]

19. L-alanylglycine transport via ABC system, periplasmatic (ALAGLYabcpp)
   L-alanylglycine [periplasm] + ATP [cytosol] + H2O [cytosol] → ADP [cytosol] + L-alanylglycine [cytosol] + H+ [cytosol] + phosphate [cytosol]

20. L-alanyl-L-histidine diffusion extracellular to periplasm (ALAHIStex)
   L-alanyl-L-histidine [extracellular space] ⇌ L-alanyl-L-histidine [periplasm]

21. L-alanyl-L-histidine transport via ABC system, periplasmatic (ALAHISabcpp)
   L-alanyl-L-histidine [periplasm] + ATP [cytosol] + H2O [cytosol] → ADP [cytosol] + L-alanyl-L-histidine [cytosol] + H+ [cytosol] + phosphate [cytosol]

22. L-alanyl-L-leucine diffusion extracellular to periplasm (ALALEUtex)
   L-alanyl-L-leucine [extracellular space] ⇌ L-alanyl-L-leucine [periplasm]

23. L-alanyl-L-leucine transport via ABC system, periplasmatic (ALALEUabcpp)
   L-alanyl-L-leucine [periplasm] + ATP [cytosol] + H2O [cytosol] → ADP [cytosol] + L-alanyl-L-leucine [cytosol] + H+ [cytosol] + phosphate [cytosol]

24. L-alanyl-L-threonine diffusion extracellular to periplasm (ALATHRtex)
   L-alanyl-L-threonine [extracellular space] ⇌ L-alanyl-L-threonine [periplasm]

25. L-alanyl-L-threonine transport via ABC system, periplasmatic (ALATHRabcpp)
   L-alanyl-L-threonine [periplasm] + ATP [cytosol] + H2O [cytosol] → ADP [cytosol] + L-alanyl-L-threonine [cytosol] + H+ [cytosol] + phosphate [cytosol]

26. 7-Amino Nitrozepam diffusion extracellular to periplasm (ANZPtex)
   7-Amino Nitrozepam [extracellular space] ⇌ 7-Amino Nitrozepam [periplasm]

27. 7-Amino Nitrozepam transport, reversible, hypothetical reaction, periplasmatic (tANZPpp)
   7-Amino Nitrozepam [periplasm] ⇌ 7-Amino Nitrozepam [cytosol]

28. L-asparagine diffusion extracellular to periplasm (ASN_Ltex)
   L-asparagine [extracellular space] ⇌ L-asparagine [periplasm]

29. L-asparagine reversible transport via proton symport, periplasmatic (ASNt2rpp)
   L-asparagine [periplasm] + H+ [periplasm] ⇌ L-asparagine [cytosol] + H+ [cytosol]

30. arsenite diffusion extracellular to periplasm (ASO3tex)
   arsenite [extracellular space] ⇌ arsenite [periplasm]

31. arsenite transport via diffusion, periplasmatic (ASO3tpp)
   arsenite [periplasm] ⇌ arsenite [cytosol]

32. arsenate diffusion extracellular to periplasm (ASO4tex)
   arsenate [extracellular space] ⇌ arsenate [periplasm]

33. Arsenate transport via permease, periplasmatic (ASO4tpp)
   arsenate [periplasm] ⇌ arsenate [cytosol]

34. L-aspartate diffusion extracellular to periplasm (ASP_Ltex)
   L-aspartate [extracellular space] ⇌ L-aspartate [periplasm]

35. L-asparate transport via proton symport (3 H), periplasmatic (ASPt2_3pp)
   L-aspartate [periplasm] + 3 H+ [periplasm] → L-aspartate [cytosol] + 3 H+ [cytosol]

36. L-aspartate transport in via proton symport, periplasmatic (ASPt2pp)
   L-aspartate [periplasm] + H+ [periplasm] → L-aspartate [cytosol] + H+ [cytosol]

37. Biotin diffusion extracellular to periplasm (BTNtex)
   Biotin [extracellular space] ⇌ Biotin [periplasm]

38. Benzamide transport via proton symport, periplasm (BZAMt2rpp)
   Benzamide [periplasm] + H+ [periplasm] ⇌ Benzamide [cytosol] + H+ [cytosol]

39. beta-glucuronidase reaction product export Benzoate, periplasmatic (BZtepp)
   benzoate [cytosol] → benzoate [periplasm]

40. benzoate diffusion extracellular to periplasm (BZtex)
   benzoate [extracellular space] ⇌ benzoate [periplasm]

41. chenodeoxycholate diffusion extracellular to periplasm (C02528tex)
   chenodeoxycholate [extracellular space] ⇌ chenodeoxycholate [periplasm]

42. calcium(2+) diffusion extracellular to periplasm (CA2tex), EC 3.6.3.8
   calcium(2+) [extracellular space] ⇌ calcium(2+) [periplasm]

43. Calcium transport via proton antiport, irreversible, periplasmatic (CAt4ipp)
   calcium(2+) [periplasm] + H+ [cytosol] → calcium(2+) [cytosol] + H+ [periplasm]

44. cadmium transport out via ABC system, periplasmatic (CD2abc1pp)
   ATP [cytosol] + Cadmium [cytosol] + H2O [cytosol] → ADP [cytosol] + Cadmium [periplasm] + H+ [cytosol] + phosphate [cytosol]

45. cadmium transport out via antiport, reversible, periplasmatic (CD2t6rpp)
   Cadmium [cytosol] + H+ [periplasm] + potassium [periplasm] ⇌ Cadmium [periplasm] + H+ [cytosol] + potassium [cytosol]

46. Cadmium diffusion extracellular to periplasm (CD2tex)
   Cadmium [extracellular space] ⇌ Cadmium [periplasm]

47. potassium transport via uniport reversible (facilitated diffusion), periplasmatic (Kt1rpp)
   potassium [periplasm] ⇌ potassium [cytosol]

48. potassium proton antiporter irreversible, periplasmatic (Kt3pp)
   H+ [periplasm] + potassium [cytosol] → H+ [cytosol] + potassium [periplasm]

49. potassium diffusion extracellular to periplasm (Ktex)
   potassium [extracellular space] ⇌ potassium [periplasm]

50. ZN2t4, periplasmatic (ZN2t4pp)
   H+ [periplasm] + potassium [periplasm] + Zinc [cytosol] ⇌ H+ [cytosol] + potassium [cytosol] + Zinc [periplasm]

51. Zinc diffusion extracellular to periplasm (ZN2tex)
   Zinc [extracellular space] ⇌ Zinc [periplasm]

52. zinc transport via ABC system, periplasmatic (ZNabcpp), EC 3.6.3.5
   ATP [cytosol] + H2O [cytosol] + Zinc [periplasm] → ADP [cytosol] + H+ [cytosol] + phosphate [cytosol] + Zinc [cytosol]

53. L-cysteinylglycine diffusion extracellular to periplasm (CGLYtex)
   L-cysteinylglycine [extracellular space] ⇌ L-cysteinylglycine [periplasm]

54. L-cysteinylglycine transport via ABC system, periplasmatic (CGLYabcpp)
   ATP [cytosol] + L-cysteinylglycine [periplasm] + H2O [cytosol] → ADP [cytosol] + L-cysteinylglycine [cytosol] + H+ [cytosol] + phosphate [cytosol]

55. Chloramphenicol diffusion extracellular to periplasm (CHLPHNCLtex)
   Chloramphenicol [extracellular space] ⇌ Chloramphenicol [periplasm]

56. Chloramphenicol transport, reversible, hypothetical reaction, periplasmatic (tCAPpp)
   Chloramphenicol [periplasm] ⇌ Chloramphenicol [cytosol]

57. Cholate diffusion extracellular to periplasm (CHOLATEtex)
   Cholate [extracellular space] ⇌ Cholate [periplasm]

58. Chloride diffusion extracellular to periplasm (CLtex)
   Chloride [extracellular space] ⇌ Chloride [periplasm]

59. Major Facilitator(MFS) TCDB:2.A.1.14.6, periplasmatic (r2137pp)
   Chloride [periplasm] ⇌ Chloride [cytosol]

60. carbon dioxide diffusion extracellular to periplasm (CO2tex)
   CO2 [extracellular space] ⇌ CO2 [periplasm]

61. CO2 Transporter via Diffusion, periplasmatic (CO2tpp)
   CO2 [periplasm] ⇌ CO2 [cytosol]

62. Co2+ diffusion extracellular to periplasm (COBALT2tex)
   Co2+ [extracellular space] ⇌ Co2+ [periplasm]

63. cobalt transport in/out via permease (no H+), periplasmatic (COBALTt5pp)
   Co2+ [cytosol] ⇌ Co2+ [periplasm]

64. Cu2+ diffusion extracellular to periplasm (CU2tex)
   Cu2+ [extracellular space] ⇌ Cu2+ [periplasm]

65. Copper transport via ABC system, periplasmatic (Cuabcpp)
   ATP [cytosol] + Cu2+ [periplasm] + H2O [cytosol] → ADP [cytosol] + Cu2+ [cytosol] + H+ [cytosol] + phosphate [cytosol]

66. Copper export via ATPase, periplasmatic (Cut1pp)
   ATP [cytosol] + Cu2+ [cytosol] + H2O [cytosol] → ADP [cytosol] + Cu2+ [periplasm] + H+ [cytosol] + phosphate [cytosol]

67. L-cysteine diffusion extracellular to periplasm (CYS_Ltex)
   L-cysteine [extracellular space] ⇌ L-cysteine [periplasm]

68. Clonazepam diffusion extracellular to periplasm (CZPtex)
   Clonazepam [extracellular space] ⇌ Clonazepam [periplasm]

69. Clonazepam transport, reversible, hypothetical reaction, periplasmatic (tCZPpp)
   Clonazepam [periplasm] ⇌ Clonazepam [cytosol]

70. deoxycholic acid diffusion extracellular to periplasm (DCHACtex)
   deoxycholic acid [extracellular space] ⇌ deoxycholic acid [periplasm]

71. laurate diffusion extracellular to periplasm (DDCAtex)
   laurate [extracellular space] ⇌ laurate [periplasm]

72. Fatty acid (dodecanoate) transport via facilitated irreversible diffusion, periplasmatic (DDCAtpp)
   laurate [periplasm] ⇌ laurate [cytosol]

73. glycochenodeoxycholate diffusion extracellular to periplasm (DGCHOLtex)
   glycochenodeoxycholate [extracellular space] ⇌ glycochenodeoxycholate [periplasm]

74. Dimethyl sulfoxide diffusion extracellular to periplasm (DMSOtex)
   Dimethyl sulfoxide [extracellular space] ⇌ Dimethyl sulfoxide [periplasm]

75. Dimethyl sulfide diffusion extracellular to periplasm (DMStex)
   Dimethyl sulfide [extracellular space] ⇌ Dimethyl sulfide [periplasm]

76. Fe2+ diffusion extracellular to periplasm (FE2tex)
   Fe2+ [extracellular space] ⇌ Fe2+ [periplasm]

77. iron (II) transport via ABC system, periplasmatic (FE2abcpp)
   ATP [cytosol] + Fe2+ [periplasm] + H2O [cytosol] → ADP [cytosol] + Fe2+ [cytosol] + H+ [cytosol] + phosphate [cytosol]

78. Fe3+ diffusion extracellular to periplasm (FE3tex)
   Fe3+ [extracellular space] ⇌ Fe3+ [periplasm]

79. iron (III) transport via ABC system, periplasmatic (FE3abcpp), EC 3.6.3.30
   ATP [cytosol] + Fe3+ [periplasm] + H2O [cytosol] → ADP [cytosol] + Fe3+ [cytosol] + H+ [cytosol] + phosphate [cytosol]

80. Ferrichrome diffusion extracellular to periplasm (FECRMtex)
   Ferrichrome [extracellular space] ⇌ Ferrichrome [periplasm]

81. Ferrichrome transport via ABC module, periplasmatic (FECRMabcpp), EC 3.6.3.34
   ATP [cytosol] + Ferrichrome [periplasm] + H2O [cytosol] → ADP [cytosol] + Ferrichrome [cytosol] + H+ [cytosol] + phosphate [cytosol]

82. L-fucose diffusion extracellular to periplasm (FUC_Ltex)
   L-fucose [extracellular space] ⇌ L-fucose [periplasm]

83. L-fucose transport via proton symport (2 per proton), periplasmatic (FUCt2_1pp)
   2 L-fucose [periplasm] + H+ [periplasm] ⇌ 2 L-fucose [cytosol] + H+ [cytosol]

84. Fumarate diffusion extracellular to periplasm (FUMtex)
   Fumarate [extracellular space] ⇌ Fumarate [periplasm]

85. fumarate reversible transport via symport, periplasmatic (FUMt2rpp)
   Fumarate [periplasm] + H+ [periplasm] ⇌ Fumarate [cytosol] + H+ [cytosol]

86. D-Galactose diffusion extracellular to periplasm (GALtex)
   D-Galactose [extracellular space] ⇌ D-Galactose [periplasm]

87. D-Galactose Transport via Proton Symport, periplasmatic (GALt2_2pp)
   D-Galactose [periplasm] + 2 H+ [periplasm] ⇌ D-Galactose [cytosol] + 2 H+ [cytosol]

88. glycolaldehyde diffusion extracellular to periplasm (GCALDtex)
   glycolaldehyde [extracellular space] ⇌ glycolaldehyde [periplasm]

89. Glycoaldehydye reversible transport, periplasmatic (GCALDtpp)
   glycolaldehyde [periplasm] ⇌ glycolaldehyde [cytosol]

90. Glycocholate diffusion extracellular to periplasm (GCHOLAtex)
   glycocholate [extracellular space] ⇌ glycocholate [periplasm]

91. D-glucose diffusion extracellular to periplasm (GLC_Dtex)
   D-glucose [extracellular space] ⇌ D-glucose [periplasm]

92. D-glucose transport in via proton symport, periplasmatic (GLCt2pp)
   D-glucose [periplasm] + H+ [periplasm] → D-glucose [cytosol] + H+ [cytosol]

93. L-glutamine diffusion extracellular to periplasm (GLN_Ltex)
   L-glutamine [extracellular space] ⇌ L-glutamine [periplasm]

94. L-glutamine reversible transport via proton symport, periplasmatic (GLNt2rpp)
   L-glutamine [periplasm] + H+ [periplasm] ⇌ L-glutamine [cytosol] + H+ [cytosol]

95. L-glutamate diffusion extracellular to periplasm (GLU_Ltex)
   L-glutamate [extracellular space] ⇌ L-glutamate [periplasm]

96. L-glutamate transport via proton symport, reversible, periplasmatic (GLUt2rpp)
   L-glutamate [periplasm] + H+ [periplasm] ⇌ L-glutamate [cytosol] + H+ [cytosol]

97. Major Facilitator (Mfs) Tcdb:2.A.18.6.3, periplasmatic (r1144pp)
   L-glutamate [periplasm] + Sodium [periplasm] → L-glutamate [cytosol] + Sodium [cytosol]

98. Glycyl-L-asparagine diffusion extracellular to periplasm (GLYASNtex)
   Glycyl-L-asparagine [extracellular space] ⇌ Glycyl-L-asparagine [periplasm]

99. Glycyl-L-asparagine transport via ABC system, periplasmatic (GLYASNabcpp)
   ATP [cytosol] + Glycyl-L-asparagine [periplasm] + H2O [cytosol] → ADP [cytosol] + Glycyl-L-asparagine [cytosol] + H+ [cytosol] + phosphate [cytosol]

100. Glycyl-L-aspartate diffusion extracellular to periplasm (GLYASPtex)
   Glycyl-L-aspartate [extracellular space] ⇌ Glycyl-L-aspartate [periplasm]

101. Glycyl-L-aspartate transport via ABC system, periplasmatic (GLYASPabcpp)
   ATP [cytosol] + Glycyl-L-aspartate [periplasm] + H2O [cytosol] → ADP [cytosol] + Glycyl-L-aspartate [cytosol] + H+ [cytosol] + phosphate [cytosol]

102. Gly-Cys diffusion extracellular to periplasm (GLYCYStex)
   Gly-Cys [extracellular space] ⇌ Gly-Cys [periplasm]

103. Gly-Cys ABC transporter, periplasmatic (GLYCYSabcpp)
   ATP [cytosol] + Gly-Cys [periplasm] + H2O [cytosol] → ADP [cytosol] + Gly-Cys [cytosol] + H+ [cytosol] + phosphate [cytosol]

104. Glycyl-L-glutamine diffusion extracellular to periplasm (GLYGLNtex)
   Glycyl-L-glutamine [extracellular space] ⇌ Glycyl-L-glutamine [periplasm]

105. Glycyl-L-glutamine transport via ABC system, periplasmatic (GLYGLNabcpp)
   ATP [cytosol] + Glycyl-L-glutamine [periplasm] + H2O [cytosol] → ADP [cytosol] + Glycyl-L-glutamine [cytosol] + H+ [cytosol] + phosphate [cytosol]

106. Glycyl-L-glutamate diffusion extracellular to periplasm (GLYGLUtex)
   Glycyl-L-glutamate [extracellular space] ⇌ Glycyl-L-glutamate [periplasm]

107. Glycyl-L-glutamate transport via ABC system, periplasmatic (GLYGLUabcpp)
   ATP [cytosol] + Glycyl-L-glutamate [periplasm] + H2O [cytosol] → ADP [cytosol] + Glycyl-L-glutamate [cytosol] + H+ [cytosol] + phosphate [cytosol]

108. Glycylleucine diffusion extracellular to periplasm (GLYLEUtex)
   Glycylleucine [extracellular space] ⇌ Glycylleucine [periplasm]

109. Transport of Glycylleucine by the Apical Pept1 Amino Acid Transporters, periplasmatic (GLYLEUPEPT1tcpp)
   Glycylleucine [periplasm] + H+ [periplasm] → Glycylleucine [cytosol] + H+ [cytosol]

110. Glycyl-L-methionine diffusion extracellular to periplasm (GLYMETtex)
   Glycyl-L-methionine [extracellular space] ⇌ Glycyl-L-methionine [periplasm]

111. Glycyl-L-methionine transport via ABC system, periplasmatic (GLYMETabcpp)
   ATP [cytosol] + Glycyl-L-methionine [periplasm] + H2O [cytosol] → ADP [cytosol] + Glycyl-L-methionine [cytosol] + H+ [cytosol] + phosphate [cytosol]

112. Glycylphenylalanine diffusion extracellular to periplasm (GLYPHEtex)
   Glycylphenylalanine [extracellular space] ⇌ Glycylphenylalanine [periplasm]

113. Glycyl-L-phenylalanine transport via ABC system, periplasmatic (GLYPHEabcpp)
   ATP [cytosol] + Glycylphenylalanine [periplasm] + H2O [cytosol] → ADP [cytosol] + Glycylphenylalanine [cytosol] + H+ [cytosol] + phosphate [cytosol]

114. Glycylproline diffusion extracellular to periplasm (GLYPROtex)
   Glycylproline [extracellular space] ⇌ Glycylproline [periplasm]

115. Glycyl-L-proline transport via ABC system, periplasmatic (GLYPROabcpp)
   ATP [cytosol] + Glycylproline [periplasm] + H2O [cytosol] → ADP [cytosol] + Glycylproline [cytosol] + H+ [cytosol] + phosphate [cytosol]

116. Glycyl-L-tyrosine diffusion extracellular to periplasm (GLYTYRtex)
   Glycyl-L-tyrosine [extracellular space] ⇌ Glycyl-L-tyrosine [periplasm]

117. Glycyl-L-tyrosine transport via ABC system, periplasmatic (GLYTYRabcpp)
   ATP [cytosol] + Glycyl-L-tyrosine [periplasm] + H2O [cytosol] → ADP [cytosol] + Glycyl-L-tyrosine [cytosol] + H+ [cytosol] + phosphate [cytosol]

118. Glycine diffusion extracellular to periplasm (GLYtex)
   Glycine [extracellular space] ⇌ Glycine [periplasm]

119. Water diffusion extracellular to periplasm (H2Otex)
   H2O [extracellular space] ⇌ H2O [periplasm]

120. H2O Transport via Diffusion, periplasmatic (H2Otpp)
   H2O [periplasm] ⇌ H2O [cytosol]

121. Hydrogen sulfide diffusion extracellular to periplasm (H2Stex)
   Hydrogen sulfide [extracellular space] ⇌ Hydrogen sulfide [periplasm]

122. Mercury (Hg+2) ABC transporter, periplasmatic (HG2abcpp)
   ATP [cytosol] + H2O [cytosol] + Hg2+ [cytosol] → ADP [cytosol] + H+ [cytosol] + Hg2+ [periplasm] + phosphate [cytosol]

123. Hg2+ diffusion extracellular to periplasm (HG2tex)
   Hg2+ [extracellular space] ⇌ Hg2+ [periplasm]

124. proton diffusion extracellular to periplasm (Htex)
   H+ [extracellular space] ⇌ H+ [periplasm]

125. L-isoleucine diffusion extracellular to periplasm (ILE_Ltex)
   L-isoleucine [extracellular space] ⇌ L-isoleucine [periplasm]

126. L-isoleucine transport via ABC system, periplasmatic (ILEabcpp)
   ATP [cytosol] + H2O [cytosol] + L-isoleucine [periplasm] → ADP [cytosol] + H+ [cytosol] + L-isoleucine [cytosol] + phosphate [cytosol]

127. D-lactate diffusion extracellular to periplasm (LAC_Dtex)
   D-lactate [extracellular space] ⇌ D-lactate [periplasm]

128. D-Lactate Transport via Proton Symport, periplasmatic (D_LACt2pp)
   H+ [periplasm] + D-lactate [periplasm] ⇌ H+ [cytosol] + D-lactate [cytosol]

129. L-lactate diffusion extracellular to periplasm (LAC_Ltex)
   L-lactate [extracellular space] ⇌ L-lactate [periplasm]

130. L-Lactate Reversible Transport via Proton Symport, periplasmatic (L_LACt2rpp)
   H+ [periplasm] + L-lactate [periplasm] ⇌ H+ [cytosol] + L-lactate [cytosol]

131. L-leucine diffusion extracellular to periplasm (LEU_Ltex)
   L-leucine [extracellular space] ⇌ L-leucine [periplasm]

132. L-leucine transport via ABC system, periplasmatic (LEUabcpp)
   ATP [cytosol] + H2O [cytosol] + L-leucine [periplasm] → ADP [cytosol] + H+ [cytosol] + L-leucine [cytosol] + phosphate [cytosol]

133. Glycodeoxycholic Acid diffusion extracellular to periplasm (M01989tex)
   Glycodeoxycholic Acid [extracellular space] ⇌ Glycodeoxycholic Acid [periplasm]

134. (S)-malate(2-) diffusion extracellular to periplasm (MAL_Ltex)
   L-malate [extracellular space] ⇌ L-malate [periplasm]

135. L-malate reversible transport via proton symport, periplasmatic (MALt2rpp)
   H+ [periplasm] + L-malate [periplasm] ⇌ H+ [cytosol] + L-malate [cytosol]

136. methanol diffusion extracellular to periplasm (MEOHtex)
   methanol [extracellular space] ⇌ methanol [periplasm]

137. Methanol Diffusion, periplasmatic (MEOHt2pp)
   methanol [periplasm] ⇌ methanol [cytosol]

138. L-methionyl-L-alanine diffusion extracellular to periplasm (METALAtex)
   L-methionyl-L-alanine [extracellular space] ⇌ L-methionyl-L-alanine [periplasm]

139. L-methionyl-L-alanine transport via ABC system, periplasmatic (METALAabcpp)
   ATP [cytosol] + H2O [cytosol] + L-methionyl-L-alanine [periplasm] → ADP [cytosol] + H+ [cytosol] + L-methionyl-L-alanine [cytosol] + phosphate [cytosol]

140. L-methionine-R-sulfoxide diffusion extracellular to periplasm (METSOX_R_Ltex)
   L-methionine-R-sulfoxide [extracellular space] ⇌ L-methionine-R-sulfoxide [periplasm]

141. L-methionine R-oxide transport via ABC system, periplasmatic (METSOX2abcpp)
   ATP [cytosol] + H2O [cytosol] + L-methionine-R-sulfoxide [periplasm] → ADP [cytosol] + H+ [cytosol] + L-methionine-R-sulfoxide [cytosol] + phosphate [cytosol]

142. L-Methionine Sulfoxide diffusion extracellular to periplasm (METSOX_S_Ltex)
   L-Methionine Sulfoxide [extracellular space] ⇌ L-Methionine Sulfoxide [periplasm]

143. L-methionine S-oxide transport via ABC system, periplasmatic (METSOX1abcpp)
   ATP [cytosol] + H2O [cytosol] + L-Methionine Sulfoxide [periplasm] → ADP [cytosol] + H+ [cytosol] + L-Methionine Sulfoxide [cytosol] + phosphate [cytosol]

144. D-Methionine diffusion extracellular to periplasm (MET_Dtex)
   D-Methionine [extracellular space] ⇌ D-Methionine [periplasm]

145. D-methionine transport via ABC system, periplasmatic (METDabcpp)
   ATP [cytosol] + H2O [cytosol] + D-Methionine [periplasm] → ADP [cytosol] + H+ [cytosol] + D-Methionine [cytosol] + phosphate [cytosol]

146. L-methionine diffusion extracellular to periplasm (MET_Ltex)
   L-methionine [extracellular space] ⇌ L-methionine [periplasm]

147. L-methionine transport via ABC system, periplasmatic (METabcpp)
   ATP [cytosol] + H2O [cytosol] + L-methionine [periplasm] → ADP [cytosol] + H+ [cytosol] + L-methionine [cytosol] + phosphate [cytosol]

148. magnesium diffusion extracellular to periplasm (MG2tex)
   magnesium [extracellular space] ⇌ magnesium [periplasm]

149. magnesium transport via ABC system, periplasmatic (MG2abcpp)
   ATP [cytosol] + H2O [cytosol] + magnesium [periplasm] → ADP [cytosol] + H+ [cytosol] + magnesium [cytosol] + phosphate [cytosol]

150. magnesium transport in/out via permease (no H+), periplasmatic (MGt5pp)
   magnesium [cytosol] ⇌ magnesium [periplasm]

151. Menaquinone Secretion/ Uptake (Menaquinone 8), periplasmatic (MK8tpp)
   Menaquinone 8 [cytosol] ⇌ Menaquinone 8 [periplasm]

152. Menaquinone 8 diffusion extracellular to periplasm (MQN8tex)
   Menaquinone 8 [extracellular space] ⇌ Menaquinone 8 [periplasm]

153. Mn2+ diffusion extracellular to periplasm (MN2tex)
   Mn2+ [extracellular space] ⇌ Mn2+ [periplasm]

154. manganese transport in via proton symport, periplasmatic (MNt2pp)
   H+ [periplasm] + Mn2+ [periplasm] → H+ [cytosol] + Mn2+ [cytosol]

155. Sodium diffusion extracellular to periplasm (NA1tex)
   Sodium [extracellular space] ⇌ Sodium [periplasm]

156. Nicotinic acid transport by proton symport reversible, periplasmatic (NACt2rpp)
   H+ [cytosol] + Nicotinate [cytosol] ⇌ H+ [periplasm] + Nicotinate [periplasm]

157. Nicotinate diffusion extracellular to periplasm (NACtex)
   Nicotinate [extracellular space] ⇌ Nicotinate [periplasm]

158. Sodium Proton Antiporter (H:Na Is 1:1), periplasmatic (NAt3_1pp)
   H+ [periplasm] + Sodium [cytosol] ⇌ H+ [cytosol] + Sodium [periplasm]

159. Nicotinamide transport by proton symport reversible, periplasmatic (NCAMt2rpp)
   H+ [cytosol] + Nicotinamide [cytosol] ⇌ H+ [periplasm] + Nicotinamide [periplasm]

160. Nicotinamide diffusion extracellular to periplasm (NCAMtex)
   Nicotinamide [extracellular space] ⇌ Nicotinamide [periplasm]

161. Nitrosochloramphenicol diffusion extracellular to periplasm (NCHLPHNCLtex)
   Nitrosochloramphenicol [extracellular space] ⇌ Nitrosochloramphenicol [periplasm]

162. Nitrosochloramphenicol transport, reversible, hypothetical reaction, periplasmatic (tNCAPpp)
   Nitrosochloramphenicol [periplasm] ⇌ Nitrosochloramphenicol [cytosol]

163. Transport of Ammonium ion, periplasmatic (NH4tbpp)
   Ammonium [periplasm] ⇌ Ammonium [cytosol]

164. Ammonium diffusion extracellular to periplasm (NH4tex)
   Ammonium [extracellular space] ⇌ Ammonium [periplasm]

165. NMN diffusion extracellular to periplasm (NMNtex)
   NMN [extracellular space] ⇌ NMN [periplasm]

166. Nitrite diffusion extracellular to periplasm (NO2tex)
   Nitrite [extracellular space] ⇌ Nitrite [periplasm]

167. Nitrate diffusion extracellular to periplasm (NO3tex)
   Nitrate [extracellular space] ⇌ Nitrate [periplasm]

168. Nitrazepam, Benzalin, Neozepam diffusion extracellular to periplasm (NZPtex)
   Nitrazepam, Benzalin, Neozepam [extracellular space] ⇌ Nitrazepam, Benzalin, Neozepam [periplasm]

169. Nitrazepam transport, reversible, hypothetical reaction, periplasmatic (tNZPpp)
   Nitrazepam, Benzalin, Neozepam [periplasm] ⇌ Nitrazepam, Benzalin, Neozepam [cytosol]

170. O2 transport in via diffusion, periplasmatic (O2t5ipp)
   O2 [periplasm] → O2 [cytosol]

171. O2 diffusion extracellular to periplasm (O2tex)
   O2 [extracellular space] ⇌ O2 [periplasm]

172. Oxalate secretion by diffusion, periplasmatic (OXAtepp)
   oxalate(2-) [cytosol] → oxalate(2-) [periplasm]

173. oxalate(2-) diffusion extracellular to periplasm (OXAtex)
   oxalate(2-) [extracellular space] ⇌ oxalate(2-) [periplasm]

174. Lead diffusion extracellular to periplasm (PBtex)
   Lead [extracellular space] ⇌ Lead [periplasm]

175. Lead (Pb+2) ABC transporter, periplasmatic (PBtpp)
   ATP [cytosol] + H2O [cytosol] + Lead [cytosol] → ADP [cytosol] + H+ [cytosol] + Lead [periplasm] + phosphate [cytosol]

176. p-Cresol diffusion extracellular to periplasm (PCRESOLtex)
   p-Cresol [extracellular space] ⇌ p-Cresol [periplasm]

177. p-cresol transport via proton symport, periplasmatic (PCRESOLt2rpp)
   H+ [periplasm] + p-Cresol [periplasm] ⇌ H+ [cytosol] + p-Cresol [cytosol]

178. Protoheme diffusion extracellular to periplasm (PHEMEtex)
   Protoheme [extracellular space] ⇌ Protoheme [periplasm]

179. Heme transport via ABC system, periplasmatic (HEMEtipp)
   ATP [cytosol] + H2O [cytosol] + Protoheme [periplasm] → ADP [cytosol] + H+ [cytosol] + Protoheme [cytosol] + phosphate [cytosol]

180. Pimelate diffusion extracellular to periplasm (PIMEtex)
   Pimelate [extracellular space] ⇌ Pimelate [periplasm]

181. pimelate transport via diffusion, reversible, periplasmatic (PIMEtrpp)
   Pimelate [periplasm] ⇌ Pimelate [cytosol]

182. phosphate transport via ABC system, periplasmatic (PIabcpp)
   ATP [cytosol] + H2O [cytosol] + phosphate [periplasm] → ADP [cytosol] + H+ [cytosol] + 2 phosphate [cytosol]

183. PIt6b irreversible, periplasmatic (PIt6bipp)
   H+ [periplasm] + phosphate [periplasm] → H+ [cytosol] + phosphate [cytosol]

184. PIt7ir, periplasmatic (PIt7irpp)
   3 Sodium [periplasm] + phosphate [periplasm] → 3 Sodium [cytosol] + phosphate [cytosol]

185. hydrogenphosphate diffusion extracellular to periplasm (PItex)
   phosphate [extracellular space] ⇌ phosphate [periplasm]

186. (R)-Pantothenate diffusion extracellular to periplasm (PNTO_Rtex)
   (R)-Pantothenate [extracellular space] ⇌ (R)-Pantothenate [periplasm]

187. Pantothenate sodium symporter, periplasmatic (PNTOt4pp)
   Sodium [periplasm] + (R)-Pantothenate [periplasm] → Sodium [cytosol] + (R)-Pantothenate [cytosol]

188. Propionate transport via proton symport reversible, periplasmatic (PPAt2rpp)
   H+ [cytosol] + Propionate [cytosol] ⇌ H+ [periplasm] + Propionate [periplasm]

189. propionate diffusion extracellular to periplasm (PPAtex)
   Propionate [extracellular space] ⇌ Propionate [periplasm]

190. Diphosphate export via proton symport, periplasmatic (PPIt2epp)
   H+ [cytosol] + Diphosphate [cytosol] → H+ [periplasm] + Diphosphate [periplasm]

191. Diphosphate diffusion extracellular to periplasm (PPItex)
   Diphosphate [extracellular space] ⇌ Diphosphate [periplasm]

192. L-proline diffusion extracellular to periplasm (PRO_Ltex)
   L-proline [extracellular space] ⇌ L-proline [periplasm]

193. Transport of Proline via Pat4, periplasmatic (PROPAT4tepp)
   L-proline [periplasm] ⇌ L-proline [cytosol]

194. L proline transport in via proton symport, periplasmatic (PROt2pp)
   H+ [periplasm] + L-proline [periplasm] → H+ [cytosol] + L-proline [cytosol]

195. Na+/Proline-L Symporter, periplasmatic (PROt4pp)
   Sodium [periplasm] + L-proline [periplasm] → Sodium [cytosol] + L-proline [cytosol]

196. pyruvate diffusion extracellular to periplasm (PYRtex)
   Pyruvate [extracellular space] ⇌ Pyruvate [periplasm]

197. Transport of Pyruvate Reversible via Proton Symport, periplasmatic (PYRt2rpp)
   H+ [periplasm] + Pyruvate [periplasm] ⇌ H+ [cytosol] + Pyruvate [cytosol]

198. Riboflavin diffusion extracellular to periplasm (RIBFLVtex)
   Riboflavin [extracellular space] ⇌ Riboflavin [periplasm]

199. riboflavin transport in via proton symport reversible, periplasmatic (RIBFLVt2rpp)
   H+ [periplasm] + Riboflavin [periplasm] ⇌ H+ [cytosol] + Riboflavin [cytosol]

200. L-serine diffusion extracellular to periplasm (SER_Ltex)
   L-serine [extracellular space] ⇌ L-serine [periplasm]

201. Major Facilitator (Mfs) Tcdb:2.A.18.8.1, periplasmatic (r2471pp)
   H+ [periplasm] + L-serine [periplasm] → H+ [cytosol] + L-serine [cytosol]

202. Major Facilitator (Mfs) Tcdb:2.A.1.44.1, periplasmatic (r2526pp)
   L-serine [periplasm] ⇌ L-serine [cytosol]

203. sulfate diffusion extracellular to periplasm (SO4tex)
   sulfate [extracellular space] ⇌ sulfate [periplasm]

204. sulfate transport in via proton symport, periplasmatic (SO4t2pp)
   H+ [periplasm] + sulfate [periplasm] ⇌ H+ [cytosol] + sulfate [cytosol]

205. Spermidine diffusion extracellular to periplasm (SPMDtex)
   Spermidine [extracellular space] ⇌ Spermidine [periplasm]

206. spermidine transport via ABC system, periplasmatic (SPMDabcpp), EC 3.6.3.31
   ATP [cytosol] + H2O [cytosol] + Spermidine [periplasm] → ADP [cytosol] + H+ [cytosol] + phosphate [cytosol] + Spermidine [cytosol]

207. Succinate diffusion extracellular to periplasm (SUCCtex)
   Succinate [extracellular space] ⇌ Succinate [periplasm]

208. Succintate transport via proton symport (3 H), periplasmatic (SUCCt2_3pp)
   3 H+ [periplasm] + Succinate [periplasm] → 3 H+ [cytosol] + Succinate [cytosol]

209. succinate transport via proton symport, periplasmatic (SUCCt2rpp)
   H+ [periplasm] + Succinate [periplasm] ⇌ H+ [cytosol] + Succinate [cytosol]

210. Taurine diffusion extracellular to periplasm (TAURtex)
   Taurine [extracellular space] ⇌ Taurine [periplasm]

211. Taurocholate diffusion extracellular to periplasm (TCHOLAtex)
   taurocholate [extracellular space] ⇌ taurocholate [periplasm]

212. taurochenodeoxycholate diffusion extracellular to periplasm (TDCHOLAtex)
   taurochenodeoxycholate [extracellular space] ⇌ taurochenodeoxycholate [periplasm]

213. Taurodeoxycholic acid diffusion extracellular to periplasm (TDECHOLAtex)
   Taurodeoxycholic acid [extracellular space] ⇌ Taurodeoxycholic acid [periplasm]

214. Thiamin diffusion extracellular to periplasm (THMtex)
   Thiamin [extracellular space] ⇌ Thiamin [periplasm]

215. thiamine transport via ABC system, periplasmatic (THMabcpp)
   ATP [cytosol] + H2O [cytosol] + Thiamin [periplasm] → ADP [cytosol] + H+ [cytosol] + phosphate [cytosol] + Thiamin [cytosol]

216. Trimethylamine N-oxide diffusion extracellular to periplasm (TMAOtex)
   Trimethylamine N-oxide [extracellular space] ⇌ Trimethylamine N-oxide [periplasm]

217. trimethylamine diffusion extracellular to periplasm (TMAtex)
   trimethylamine [extracellular space] ⇌ trimethylamine [periplasm]

218. tetradecanoate (n-C14:0) diffusion extracellular to periplasm (TTDCAtex)
   tetradecanoate (n-C14:0) [extracellular space] ⇌ tetradecanoate (n-C14:0) [periplasm]

219. Tetradecanoate transport via proton symport, periplasmatic (TTDCAt2pp)
   H+ [periplasm] + tetradecanoate (n-C14:0) [periplasm] → H+ [cytosol] + tetradecanoate (n-C14:0) [cytosol]

220. L-valine diffusion extracellular to periplasm (VAL_Ltex)
   L-valine [extracellular space] ⇌ L-valine [periplasm]

221. L-valine transport via ABC system, periplasmatic (VALabcpp)
   ATP [cytosol] + H2O [cytosol] + L-valine [periplasm] → ADP [cytosol] + H+ [cytosol] + phosphate [cytosol] + L-valine [cytosol]